A KEGG organism pathway
Organism: Akkermansia massiliensis (Prokaryotes > Bacteria > Verrucomicrobiota > Akkermansia)
Genes are placed on KEGG's reference pathway by orthology. The organism may not use every step.

## Reaction sequence 1
1. Pyruvate => (S)-2-Acetolactate. (S)-2-Acetolactate + CO2 <=> 2 Pyruvate (R00226, EC 2.2.1.6). Catalysed by acetolactate synthase I/II/III large subunit: ilvB (J5W79_09650); acetolactate synthase I/III small subunit: ilvN (J5W79_05965).
2. (S)-2-Acetolactate <=> 3-Hydroxy-3-methyl-2-oxobutanoic acid (R05071, EC 1.1.1.86). Catalysed by ketol-acid reductoisomerase: ilvC (J5W79_04010).
3. 3-Hydroxy-3-methyl-2-oxobutanoic acid => (R)-2,3-Dihydroxy-3-methylbutanoate. (R)-2,3-Dihydroxy-3-methylbutanoate + NADP+ <=> 3-Hydroxy-3-methyl-2-oxobutanoic acid + NADPH + H+ (R04440, EC 1.1.1.86). Catalysed by ketol-acid reductoisomerase: ilvC.
  Alternative to steps 2-3: (S)-2-Acetolactate => (R)-2,3-Dihydroxy-3-methylbutanoate. (R)-2,3-Dihydroxy-3-methylbutanoate + NADP+ <=> (S)-2-Acetolactate + NADPH + H+ (R04439, EC 1.1.1.86). Catalysed by ketol-acid reductoisomerase: ilvC.
4. (R)-2,3-Dihydroxy-3-methylbutanoate => 3-Methyl-2-oxobutanoic acid. (R)-2,3-Dihydroxy-3-methylbutanoate <=> 3-Methyl-2-oxobutanoic acid + H2O (R04441, EC 4.2.1.9). Catalysed by dihydroxy-acid dehydratase: ilvD (J5W79_04220).
5. 3-Methyl-2-oxobutanoic acid <=> L-Valine. L-Valine + 2-Oxoglutarate <=> 3-Methyl-2-oxobutanoic acid + L-Glutamate (R01214, EC 2.6.1.42). Catalysed by branched-chain amino acid aminotransferase: ilvE (J5W79_06445).
6. New starting compound: 2-Oxobutanoate => (S)-2-Aceto-2-hydroxybutanoate. Pyruvate + 2-Oxobutanoate <=> (S)-2-Aceto-2-hydroxybutanoate + CO2 (R08648, EC 2.2.1.6). Catalysed by acetolactate synthase I/II/III large subunit: ilvB; acetolactate synthase I/III small subunit: ilvN.
7. (S)-2-Aceto-2-hydroxybutanoate <=> (R)-3-Hydroxy-3-methyl-2-oxopentanoate (R05069, EC 1.1.1.86). Catalysed by ketol-acid reductoisomerase: ilvC.
8. (R)-3-Hydroxy-3-methyl-2-oxopentanoate => (R)-2,3-Dihydroxy-3-methylpentanoate. (R)-2,3-Dihydroxy-3-methylpentanoate + NADP+ <=> (R)-3-Hydroxy-3-methyl-2-oxopentanoate + NADPH + H+ (R05068, EC 1.1.1.86). Catalysed by ketol-acid reductoisomerase: ilvC.
9. (R)-2,3-Dihydroxy-3-methylpentanoate => (S)-3-Methyl-2-oxopentanoic acid. (R)-2,3-Dihydroxy-3-methylpentanoate <=> (S)-3-Methyl-2-oxopentanoic acid + H2O (R05070, EC 4.2.1.9). Catalysed by dihydroxy-acid dehydratase: ilvD.
10. (S)-3-Methyl-2-oxopentanoic acid <=> L-Isoleucine. L-Isoleucine + 2-Oxoglutarate <=> (S)-3-Methyl-2-oxopentanoic acid + L-Glutamate (R02199, EC 2.6.1.42). Catalysed by branched-chain amino acid aminotransferase: ilvE.

## Reaction sequence 2
1. Oxaloacetate + Acetyl-CoA => Citrate. Citrate + CoA <=> Acetyl-CoA + H2O + Oxaloacetate (R00351, EC 2.3.3.1). Catalysed by citrate synthase: J5W79_09190.
2. Citrate => Isocitrate. Citrate <=> cis-Aconitate + H2O (R01325, EC 4.2.1.3). Catalysed by aconitate hydratase: acnA (J5W79_05425). Then: Isocitrate <=> cis-Aconitate + H2O (R01900, EC 4.2.1.3). Catalysed by aconitate hydratase: acnA. Alternatively: Citrate <=> Isocitrate (R01324, EC 4.2.1.3). Catalysed by aconitate hydratase: acnA.
3. Isocitrate => 2-Oxoglutarate. Isocitrate + NADP+ <=> Oxalosuccinate + NADPH + H+ (R01899, EC 1.1.1.42). Catalysed by isocitrate dehydrogenase: icd (J5W79_11565). Then: Oxalosuccinate <=> 2-Oxoglutarate + CO2 (R00268, EC 1.1.1.42). Catalysed by isocitrate dehydrogenase: icd. Alternatively: Isocitrate + NADP+ <=> 2-Oxoglutarate + CO2 + NADPH + H+ (R00267, EC 1.1.1.42). Catalysed by isocitrate dehydrogenase: icd.

## Reaction sequence 3
1. L-Glutamate => N-Acetyl-L-glutamate. Acetyl-CoA + L-Glutamate <=> CoA + N-Acetyl-L-glutamate (R00259, EC 2.3.1.1). Catalysed by glutamate N-acetyltransferase / amino-acid N-acetyltransferase: argJ (J5W79_08380); amino-acid N-acetyltransferase: J5W79_12970.
2. N-Acetyl-L-glutamate => N-Acetyl-L-glutamate 5-phosphate. ATP + N-Acetyl-L-glutamate <=> ADP + N-Acetyl-L-glutamate 5-phosphate (R02649, EC 2.7.2.8). Catalysed by acetylglutamate kinase: argB (J5W79_03855).
3. N-Acetyl-L-glutamate 5-phosphate => N-Acetyl-L-glutamate 5-semialdehyde. N-Acetyl-L-glutamate 5-semialdehyde + Orthophosphate + NADP+ <=> N-Acetyl-L-glutamate 5-phosphate + NADPH + H+ (R03443, EC 1.2.1.38). Catalysed by N-acetyl-gamma-glutamyl-phosphate reductase: J5W79_08375.
4. N-Acetyl-L-glutamate 5-semialdehyde => N-Acetylornithine. N-Acetylornithine + 2-Oxoglutarate <=> N-Acetyl-L-glutamate 5-semialdehyde + L-Glutamate (R02283, EC 2.6.1.11). Catalysed by acetylornithine/N-succinyldiaminopimelate aminotransferase: J5W79_05565.
5. N-Acetylornithine => L-Ornithine. N-Acetylornithine + L-Glutamate <=> L-Ornithine + N-Acetyl-L-glutamate (R02282, EC 2.3.1.35). Catalysed by glutamate N-acetyltransferase / amino-acid N-acetyltransferase: argJ.

## Reaction sequence 4
1. 3-Methyl-2-oxobutanoic acid + Acetyl-CoA => alpha-Isopropylmalate. alpha-Isopropylmalate + CoA <=> Acetyl-CoA + 3-Methyl-2-oxobutanoic acid + H2O (R01213, EC 2.3.3.13). Catalysed by 2-isopropylmalate synthase: J5W79_00305, J5W79_00380, J5W79_10620.
2. alpha-Isopropylmalate => (2R,3S)-3-Isopropylmalate. alpha-Isopropylmalate <=> 2-Isopropylmaleate + H2O (R03968, EC 4.2.1.33). Catalysed by 3-isopropylmalate/(R)-2-methylmalate dehydratase large subunit: leuC (J5W79_06835); 3-isopropylmalate/(R)-2-methylmalate dehydratase small subunit: J5W79_06830. Then: (2R,3S)-3-Isopropylmalate <=> 2-Isopropylmaleate + H2O (R04001, EC 4.2.1.33). Catalysed by 3-isopropylmalate/(R)-2-methylmalate dehydratase large subunit: leuC; 3-isopropylmalate/(R)-2-methylmalate dehydratase small subunit: J5W79_06830.
3. (2R,3S)-3-Isopropylmalate => 4-Methyl-2-oxopentanoate. (2R,3S)-3-Isopropylmalate + NAD+ <=> (2S)-2-Isopropyl-3-oxosuccinate + NADH + H+ (R04426, EC 1.1.1.85). Catalysed by 3-isopropylmalate dehydrogenase: leuB (J5W79_06085). Then: 4-Methyl-2-oxopentanoate + CO2 <=> (2S)-2-Isopropyl-3-oxosuccinate (R01652). Non-enzymatic.

## Reaction sequence 5 (genes listed for only part of it)
1. Pyruvate + Thiamin diphosphate => 2-(alpha-Hydroxyethyl)thiamine diphosphate. Pyruvate + Thiamin diphosphate <=> 2-(alpha-Hydroxyethyl)thiamine diphosphate + CO2 (R00014, EC 2.2.1.6). Catalysed by acetolactate synthase I/II/III large subunit: ilvB; acetolactate synthase I/III small subunit: ilvN.
2. 2-(alpha-Hydroxyethyl)thiamine diphosphate + Enzyme N6-(lipoyl)lysine => [Dihydrolipoyllysine-residue acetyltransferase] S-acetyldihydrolipoyllysine + Thiamin diphosphate. Reaction R03270. No gene is listed for this step.
3. [Dihydrolipoyllysine-residue acetyltransferase] S-acetyldihydrolipoyllysine => Acetyl-CoA + Enzyme N6-(dihydrolipoyl)lysine. Acetyl-CoA + Enzyme N6-(dihydrolipoyl)lysine <=> CoA + [Dihydrolipoyllysine-residue acetyltransferase] S-acetyldihydrolipoyllysine (R02569, EC 2.3.1.12). Catalysed by pyruvate dehydrogenase E2 component (dihydrolipoyllysine-residue acetyltransferase): J5W79_05115.
  Alternative to steps 1-3: Pyruvate => Acetyl-CoA. Pyruvate + CoA + NAD+ <=> Acetyl-CoA + CO2 + NADH + H+ (R00209, EC 1.2.1.104). Catalysed by dihydrolipoyl dehydrogenase: lpdA (J5W79_09875); pyruvate dehydrogenase E2 component (dihydrolipoyllysine-residue acetyltransferase): J5W79_05115. Alternatively: 2 Reduced ferredoxin + Acetyl-CoA + CO2 + 2 H+ <=> 2 Oxidized ferredoxin + Pyruvate + CoA (R01196, EC 1.2.7.1). Catalysed by pyruvate-ferredoxin/flavodoxin oxidoreductase: nifJ (J5W79_06015). Alternatively: Pyruvate + CoA + Oxidized flavodoxin <=> Acetyl-CoA + CO2 + Reduced flavodoxin (R10866, EC 1.2.8.1). Catalysed by pyruvate-ferredoxin/flavodoxin oxidoreductase: nifJ.
4. Enzyme N6-(dihydrolipoyl)lysine => Enzyme N6-(lipoyl)lysine. Enzyme N6-(dihydrolipoyl)lysine + NAD+ <=> Enzyme N6-(lipoyl)lysine + NADH + H+ (R07618, EC 1.8.1.4). Catalysed by dihydrolipoyl dehydrogenase: lpdA.

## Reaction sequence 6 (genes listed for only part of it)
1. Pyruvate => (R)-2-Methylmalate. Reaction R07399. No gene is listed for this step.
2. (R)-2-Methylmalate => 2-Methylmaleate. (R)-2-Methylmalate <=> 2-Methylmaleate + H2O (R03896, EC 4.2.1.35). Catalysed by 3-isopropylmalate/(R)-2-methylmalate dehydratase large subunit: leuC; 3-isopropylmalate/(R)-2-methylmalate dehydratase small subunit: J5W79_06830.
3. 2-Methylmaleate => D-erythro-3-Methylmalate. 2-Methylmaleate + H2O <=> D-erythro-3-Methylmalate (R03898, EC 4.2.1.35). Catalysed by 3-isopropylmalate/(R)-2-methylmalate dehydratase large subunit: leuC; 3-isopropylmalate/(R)-2-methylmalate dehydratase small subunit: J5W79_06830.
4. D-erythro-3-Methylmalate => 2-Oxobutanoate. 2-Oxobutanoate + CO2 + NADH + H+ <=> D-erythro-3-Methylmalate + NAD+ (R00994, EC 1.1.1.85). Catalysed by 3-isopropylmalate dehydrogenase: leuB.

## Further reactions
  L-Aspartate => 4-Phospho-L-aspartate. ATP + L-Aspartate <=> ADP + 4-Phospho-L-aspartate (R00480, EC 2.7.2.4). Catalysed by aspartate kinase: J5W79_11080.
  4-Phospho-L-aspartate => L-Aspartate 4-semialdehyde. L-Aspartate 4-semialdehyde + Orthophosphate + NADP+ <=> 4-Phospho-L-aspartate + NADPH + H+ (R02291, EC 1.2.1.11). Catalysed by aspartate-semialdehyde dehydrogenase: J5W79_03455.
  Links 2-Oxoglutarate + L-Phenylalanine and L-Glutamate + Phenylpyruvate. L-Phenylalanine + 2-Oxoglutarate <=> Phenylpyruvate + L-Glutamate (R00694, EC 2.6.1.1). Catalysed by aspartate aminotransferase: J5W79_09290.
  Links 2-Oxoglutarate + L-Tyrosine and L-Glutamate + 3-(4-Hydroxyphenyl)pyruvate. L-Tyrosine + 2-Oxoglutarate <=> 3-(4-Hydroxyphenyl)pyruvate + L-Glutamate (R00734, EC 2.6.1.1). Catalysed by aspartate aminotransferase: J5W79_09290.
  2-Oxoglutarate => Succinyl-CoA. 2-Oxoglutarate + CoA + NAD+ <=> Succinyl-CoA + CO2 + NADH + H+ (R08549, EC 1.2.1.105). Catalysed by 2-oxoglutarate dehydrogenase E1 component: J5W79_09895; dihydrolipoyl dehydrogenase: lpdA; 2-oxoglutarate dehydrogenase E2 component (dihydrolipoamide succinyltransferase): sucB (J5W79_09890).
  2-Oxoadipate => Glutaryl-CoA. 2-Oxoadipate + CoA + NAD+ <=> Glutaryl-CoA + CO2 + NADH + H+ (R01933, EC 1.2.1.-). Catalysed by dihydrolipoyl dehydrogenase: lpdA; 2-oxoglutarate dehydrogenase E2 component (dihydrolipoamide succinyltransferase): sucB.
  3-Methyl-2-oxobutanoic acid => 2-Methylpropanoyl-CoA. 3-Methyl-2-oxobutanoic acid + CoA + NAD+ <=> 2-Methylpropanoyl-CoA + CO2 + NADH + H+ (R01210, EC 1.2.1.25). Catalysed by dihydrolipoyl dehydrogenase: lpdA; 2-oxoisovalerate dehydrogenase E2 component (dihydrolipoyl transacylase): J5W79_05495.
  2-Oxobutanoate <=> (S)-2-Aminobutanoate. (S)-2-Aminobutanoate + 2-Oxoglutarate <=> 2-Oxobutanoate + L-Glutamate (R10991, EC 2.6.1.42). Catalysed by branched-chain amino acid aminotransferase: ilvE.
  (S)-3-Methyl-2-oxopentanoic acid => (S)-2-Methylbutanoyl-CoA. (S)-3-Methyl-2-oxopentanoic acid + CoA + NAD+ <=> (S)-2-Methylbutanoyl-CoA + CO2 + NADH + H+ (R03171, EC 1.2.1.25). Catalysed by dihydrolipoyl dehydrogenase: lpdA; 2-oxoisovalerate dehydrogenase E2 component (dihydrolipoyl transacylase): J5W79_05495.
  Oxaloacetate <=> L-Aspartate. L-Aspartate + 2-Oxoglutarate <=> Oxaloacetate + L-Glutamate (R00355, EC 2.6.1.1). Catalysed by aspartate aminotransferase: J5W79_09290.
  alpha-Isopropylmalate => (2R,3S)-3-Isopropylmalate. (2R,3S)-3-Isopropylmalate <=> alpha-Isopropylmalate (R10170, EC 4.2.1.33). Catalysed by 3-isopropylmalate/(R)-2-methylmalate dehydratase large subunit: leuC; 3-isopropylmalate/(R)-2-methylmalate dehydratase small subunit: J5W79_06830.
  (2R,3S)-3-Isopropylmalate => 4-Methyl-2-oxopentanoate. (2R,3S)-3-Isopropylmalate + NAD+ <=> 4-Methyl-2-oxopentanoate + CO2 + NADH + H+ (R10052, EC 1.1.1.85). Catalysed by 3-isopropylmalate dehydrogenase: leuB.
  4-Methyl-2-oxopentanoate <=> L-Leucine. L-Leucine + 2-Oxoglutarate <=> 4-Methyl-2-oxopentanoate + L-Glutamate (R01090, EC 2.6.1.42). Catalysed by branched-chain amino acid aminotransferase: ilvE.
  4-Methyl-2-oxopentanoate => 3-Methylbutanoyl-CoA. 4-Methyl-2-oxopentanoate + CoA + NAD+ <=> 3-Methylbutanoyl-CoA + CO2 + NADH + H+ (R01651, EC 1.2.1.25). Catalysed by dihydrolipoyl dehydrogenase: lpdA; 2-oxoisovalerate dehydrogenase E2 component (dihydrolipoyl transacylase): J5W79_05495.
  2-(2'-Methylthio)ethylmalic acid <=> 3-(2'-Methylthio)ethylmalic acid (R08620, EC 4.2.1.170). Catalysed by 3-isopropylmalate/(R)-2-methylmalate dehydratase large subunit: leuC.
  Links 2-Oxo-5-methylthiopentanoic acid and Homomethionine. 2-Oxo-5-methylthiopentanoic acid + L-Amino acid <=> Homomethionine + 2-Oxo acid (R08622, EC 2.6.1.-). Catalysed by branched-chain amino acid aminotransferase: ilvE.
  2-(3'-Methylthio)propylmalic acid <=> 3-(3'-Methylthio)propylmalic acid (R08624, EC 4.2.1.170). Catalysed by 3-isopropylmalate/(R)-2-methylmalate dehydratase large subunit: leuC.
  Links 2-Oxo-6-methylthiohexanoic acid and Dihomomethionine. 2-Oxo-6-methylthiohexanoic acid + L-Amino acid <=> Dihomomethionine + 2-Oxo acid (R08626, EC 2.6.1.-). Catalysed by branched-chain amino acid aminotransferase: ilvE.
  2-(4'-Methylthio)butylmalic acid <=> 3-(4'-Methylthio)butylmalic acid (R08628, EC 4.2.1.170). Catalysed by 3-isopropylmalate/(R)-2-methylmalate dehydratase large subunit: leuC.
  2-(5'-Methylthio)pentylmalic acid <=> 3-(5'-Methylthio)pentylmalic acid (R08634, EC 4.2.1.170). Catalysed by 3-isopropylmalate/(R)-2-methylmalate dehydratase large subunit: leuC.
  2-(6'-Methylthio)hexylmalic acid <=> 3-(6'-Methylthio)hexylmalic acid (R08641, EC 4.2.1.170). Catalysed by 3-isopropylmalate/(R)-2-methylmalate dehydratase large subunit: leuC.
  2-(7'-Methylthio)heptylmalic acid <=> 3-(7'-Methylthio)heptylmalic acid (R08645, EC 4.2.1.170). Catalysed by 3-isopropylmalate/(R)-2-methylmalate dehydratase large subunit: leuC.

This pathway is 2-Oxocarboxylic acid metabolism - Akkermansia massiliensis.
KEGG pathway amak01210
Class: Pathway map

## Modules complete in this genome
  Valine/isoleucine biosynthesis, pyruvate => valine / 2-oxobutanoate => isoleucine (M00019)
  Ornithine biosynthesis, glutamate => ornithine (M00028)
  Citrate cycle, first carbon oxidation, oxaloacetate => 2-oxoglutarate (M00010)
  Citrate cycle, second carbon oxidation, 2-oxoglutarate => oxaloacetate (M00011)
  Leucine biosynthesis, 2-oxoisovalerate => 2-oxoisocaproate (M00432)
  Pyruvate oxidation, pyruvate => acetyl-CoA (M00307)
